One subsystem of dec_sp_cf (Porthmeus/MeMoMe), a genome-scale metabolic model of an organism or community that the file does not name: 25 reactions.

1. anteisoheptadecanoyl-glycerol-3-phosphate O-acyltransferase, EC 2.3.1.15
   Glycerol-3-phosphate + fa12coa → 1-anteisoheptadecanoyl-sn-glycerol 3-phosphate + CoA  (cytosol)

2. anteisoheptadecanoyl-1-acylglycerol-3-phosphate O-acyltransferase, EC 2.3.1.51
   1-anteisoheptadecanoyl-sn-glycerol 3-phosphate + fa12coa → CoA + 1,2-dianteisoheptadecanoyl-sn-glycerol 3-phosphate  (cytosol)

3. myristoyl-glycerol-3-phosphate O-acyltransferase, EC 2.3.1.15
   Glycerol-3-phosphate + Myristoyl-CoA → 1-tetradecanoyl-sn-glycerol 3-phosphate + CoA  (cytosol)

4. myristoyl-1-acylglycerol-3-phosphate O-acyltransferase, EC 2.3.1.51
   1-tetradecanoyl-sn-glycerol 3-phosphate + Myristoyl-CoA → CoA + 1,2-ditetradecanoyl-sn-glycerol 3-phosphate  (cytosol)

5. 1-tetradecanoyl-sn-glycerol 3-phosphate O-acyltransferase (n-C14:0), EC 2.3.1.51
   Myristoyl-ACP + 1-tetradecanoyl-sn-glycerol 3-phosphate → ACP + 1,2-ditetradecanoyl-sn-glycerol 3-phosphate  (cytosol)

6. 1-octadec-7-enoyl-sn-glycerol 3-phosphate O-acyltransferase (n-C18:1), EC 2.3.1.51
   Octadecenoyl-ACP + 1-octadec-11-enoyl-sn-glycerol 3-phosphate → 1,2-dioctadec-11-enoyl-sn-glycerol 3-phosphate + ACP  (cytosol)

7. 1-tetradecanoyl-sn-glycerol 3-phosphate O-acyltransferase (n-C12:0), EC 2.3.1.51
   Dodecanoyl-ACP + 1-dodecanoyl-sn-glycerol 3-phosphate → ACP + 1,2-didodecanoyl-sn-glycerol 3-phosphate  (cytosol)

8. anteisopentadecanoyl-glycerol-3-phosphate O-acyltransferase, EC 2.3.1.15
   Glycerol-3-phosphate + fa4coa → 1-anteisopentadecanoyl-sn-glycerol 3-phosphate + CoA  (cytosol)

9. anteisopentadecanoyl-1-acylglycerol-3-phosphate O-acyltransferase, EC 2.3.1.51
   1-anteisopentadecanoyl-sn-glycerol 3-phosphate + fa4coa → 1,2-dianteisopentadecanoyl-sn-glycerol 3-phosphate + CoA  (cytosol)

10. isoheptadecanoyl-glycerol-3-phosphate O-acyltransferase, EC 2.3.1.15
   fa11coa + Glycerol-3-phosphate → CoA + 1-isoheptadecanoyl-sn-glycerol 3-phosphate  (cytosol)

11. isoheptadecanoyl-1-acylglycerol-3-phosphate O-acyltransferase, EC 2.3.1.51
   fa11coa + 1-isoheptadecanoyl-sn-glycerol 3-phosphate → 1,2-diisoheptadecanoyl-sn-glycerol 3-phosphate + CoA  (cytosol)

12. stearoyl-glycerol-3-phosphate O-acyltransferase, EC 2.3.1.15
   strcoa + Glycerol-3-phosphate → CoA + 1-octadecanoyl-sn-glycerol 3-phosphate  (cytosol)

13. 1-octadecanoyl-sn-glycerol 3-phosphate O-acyltransferase (n-C18:0), EC 2.3.1.51
   Octadecanoyl-ACP + 1-octadecanoyl-sn-glycerol 3-phosphate → 1,2-dioctadecanoyl-sn-glycerol 3-phosphate + ACP  (cytosol)

14. stearoyl-1-acylglycerol-3-phosphate O-acyltransferase, EC 2.3.1.51
   strcoa + 1-octadecanoyl-sn-glycerol 3-phosphate → 1,2-dioctadecanoyl-sn-glycerol 3-phosphate + CoA  (cytosol)

15. isopentadecanoyl-glycerol-3-phosphate O-acyltransferase, EC 2.3.1.15
   fa3coa + Glycerol-3-phosphate → 1-isopentadecanoyl-sn-glycerol 3-phosphate + CoA  (cytosol)

16. isopentadecanoyl-1-acylglycerol-3-phosphate O-acyltransferase, EC 2.3.1.51
   fa3coa + 1-isopentadecanoyl-sn-glycerol 3-phosphate → CoA + 1,2-diisopentadecanoyl-sn-glycerol 3-phosphate  (cytosol)

17. isohexadecanoyl-glycerol-3-phosphate O-acyltransferase, EC 2.3.1.15
   fa6coa + Glycerol-3-phosphate → 1-isohexadecanoyl-sn-glycerol 3-phosphate + CoA  (cytosol)

18. isohexadecanoyl-1-acylglycerol-3-phosphate O-acyltransferase, EC 2.3.1.51
   fa6coa + 1-isohexadecanoyl-sn-glycerol 3-phosphate → CoA + 1,2-diisohexadecanoyl-sn-glycerol 3-phosphate  (cytosol)

19. 1-hexadec-7-enoyl-sn-glycerol 3-phosphate O-acyltransferase (n-C16:1), EC 2.3.1.51
   1-hexadec-9-enoyl-sn-glycerol 3-phosphate + Hexadecenoyl-ACP → ACP + 1,2-dihexadec-9-enoyl-sn-glycerol 3-phosphate  (cytosol)

20. palmitoyl-glycerol-3-phosphate O-acyltransferase, EC 2.3.1.15
   Palmitoyl-CoA + Glycerol-3-phosphate → 1-hexadecanoyl-sn-glycerol 3-phosphate + CoA  (cytosol)

21. palmitoyl-1-acylglycerol-3-phosphate O-acyltransferase, EC 2.3.1.51
   Palmitoyl-CoA + 1-hexadecanoyl-sn-glycerol 3-phosphate → 1,2-dihexadecanoyl-sn-glycerol 3-phosphate + CoA  (cytosol)

22. 1-hexadecanoyl-sn-glycerol 3-phosphate O-acyltransferase (n-C16:0), EC 2.3.1.51
   Palmitoyl-ACP + 1-hexadecanoyl-sn-glycerol 3-phosphate → 1,2-dihexadecanoyl-sn-glycerol 3-phosphate + ACP  (cytosol)

23. isotetradecanoyl-glycerol-3-phosphate O-acyltransferase, EC 2.3.1.15
   fa1coa + Glycerol-3-phosphate → 1-isotetradecanoyl-sn-glycerol 3-phosphate + CoA  (cytosol)

24. isotetradecanoyl-1-acylglycerol-3-phosphate O-acyltransferase, EC 2.3.1.51
   fa1coa + 1-isotetradecanoyl-sn-glycerol 3-phosphate → 1,2-diisotetradecanoyl-sn-glycerol 3-phosphate + CoA  (cytosol)

25. 1-tetradec-7-enoyl-sn-glycerol 3-phosphate O-acyltransferase (n-C14:1), EC 2.3.1.51
   1-tetradec-7-enoyl-sn-glycerol 3-phosphate + Tetradecenoyl-ACP → 1,2-ditetradec-7-enoyl-sn-glycerol 3-phosphate + ACP  (cytosol)

Subsystem: (80) acylglycerol biosyntheis- O